Vitamin A metabolism in Lactobacillus paracasei subsp tolerans Lpl7
Subsystem of AGORA2 Lactobacillus paracasei subsp tolerans Lpl7, a genome-scale metabolic model of Lactobacillus paracasei subsp tolerans Lpl7, version 2.01. It holds 4 reactions and 5 genes.
Reactions are grouped by the subsystem they have in other AGORA2 strains.

1. Retinol Dehydrogenase (All-Trans), EC 1.1.1.1, 1.1.1.105
   NAD+ + All-trans-Retinol <=> H+ + NADH + All-trans-Retinal  (cytoplasm)
   Genes: LPL7_RS07920 or LPL7_RS07000

2. Retinol Isomerase (11-Cis), EC 5.2.1.7
   All-trans-Retinol <=> 11-cis-retinol  (cytoplasm)
   Genes: WP_003564269.1

3. Long-Chain-Alcohol O-Fatty-Acyltransferase, EC 2.3.1.75, 2.3.1.76, 2.3.1.135
   Palmitoyl-CoA (n-C16:0CoA) + 11-cis-retinol <=> 11-Cis-Retinyl-Palmitate + CoA  (cytoplasm)
   Genes: WP_003587532.1 or LPL7_RS10225

4. Acyl-CoA:retinol O-acyltransferase
   Acyl coenzyme A + All-trans-Retinol <=> Retinyl Ester + CoA + H+  (cytoplasm)
   Genes: WP_003587532.1 or LPL7_RS10225